One subsystem of blankName (QuantitativeBiology/ai-hackathon-humangem), a genome-scale metabolic model of Homo sapiens: 170 reactions and 199 genes (part 1 of 2).

1. MAR01084, EC 2.3.2.2
   H+ + leukotriene C4 => 5-L-gamma-glutamyl + LTD4  (extracellular)
   Genes: GGT5 or GGT1 or GGTLC2 or GGT7 or GGTLC1 or GGT6
   Evidence: PMID 6122208
   Rhea 31564, 31563; MetaNetX MNXR113275

2. MAR01085, EC 3.4.13.19
   H2O + LTD4 => glycine + leukotriene E4  (extracellular)
   Genes: DPEP1 or DPEP3 or DPEP2
   Evidence: PMID 3563417, 6293969
   Rhea 48616; KEGG R05055; MetaNetX MNXR109294

3. MAR01088, EC 2.3.1.-
   CoA + H+ + N-acetyl-LTE4 <=> acetyl-CoA + leukotriene E4  (cytosol)
   Genes: ZDHHC6 or HHAT or LPCAT2 or NAT14 or SH3GLB1 or ZDHHC8 or PNPLA3 or NAA10 or PORCN or ZDHHC15 or PLA2G15 or ZDHHC2 or YKT6 or NAT9 or NAA40 or LPCAT3 or NAA50 or NAA60 or LPGAT1 or MBOAT7 or PLAAT2 or NAT10 or ZDHHC4 or ESCO1 or MBOAT2 or NAT8 or LPCAT1 or ZDHHC7 or ZDHHC5 or ZDHHC1 or ZDHHC12 or ZDHHC3 or ZDHHC19 or NAT16 or ZDHHC16 or ESCO2 or MBOAT1 or LCLAT1 or NAA20 or ZDHHC24 or ZDHHC14 or ZDHHC21 or LPCAT4 or ZDHHC13 or ZDHHC22 or MBOAT4 or ZDHHC20 or DGAT2L6 or ZDHHC23 or SATL1 or ZDHHC17 or ZDHHC9 or ZDHHC11 or GLYATL3 or ZDHHC18 or ZDHHC11B or NAA80
   Evidence: PMID 9870464, 9755286, 10833489, 9526099
   MetaNetX MNXR103657

4. MAR01087
   H+ + leukotriene E4 => 11-trans-LTE4  (cytosol)

5. MAR01091, EC 2.3.1.-
   CoA + H+ + N-acetyl-LTE4 <=> acetyl-CoA + leukotriene E4  (nucleus)
   Genes: ZDHHC6 or HHAT or LPCAT2 or NAT14 or SH3GLB1 or ZDHHC8 or PNPLA3 or NAA10 or PORCN or ZDHHC15 or PLA2G15 or ZDHHC2 or YKT6 or NAT9 or NAA40 or LPCAT3 or NAA50 or NAA60 or LPGAT1 or MBOAT7 or PLAAT2 or NAT10 or ZDHHC4 or ESCO1 or MBOAT2 or NAT8 or LPCAT1 or ZDHHC7 or ZDHHC5 or ZDHHC1 or ZDHHC12 or ZDHHC3 or ZDHHC19 or NAT16 or ZDHHC16 or ESCO2 or MBOAT1 or LCLAT1 or NAA20 or ZDHHC24 or ZDHHC14 or ZDHHC21 or LPCAT4 or ZDHHC13 or ZDHHC22 or MBOAT4 or ZDHHC20 or DGAT2L6 or ZDHHC23 or SATL1 or ZDHHC17 or ZDHHC9 or ZDHHC11 or GLYATL3 or ZDHHC18 or ZDHHC11B or NAA80
   Evidence: PMID 9870464, 9755286, 10833489, 9526099
   MetaNetX MNXR103657

6. MAR01093, EC 1.13.11.31, 1.13.11.34
   5,6-epoxytetraene + H2O + NADP+ <=> H+ + leukotriene A4 + NADPH + O2  (cytosol)
   Genes: ALOX5 or ALOX12
   Evidence: PMID 10224163, 9870464, 11323741
   MetaNetX MNXR103781

7. (7E,9E,11Z,14Z)-(5S,6S)-5,6-Epoxyicosa-7,9,11,14-tetraenoate hydrolase, EC 3.3.2.6, 3.4.11.6
   H2O + leukotriene A4 => leukotriene B4  (cytosol)
   Genes: LTA4H or RNPEP
   Evidence: PMID 6490615, 2995393
   Rhea 22325, 22324; KEGG R03057; MetaNetX MNXR107919

8. MAR01100, EC 1.1.1.184
   leukotriene B4 + NAD+ => 12-keto-LTB4 + H+ + NADH  (cytosol)
   Genes: DHRS4 or CBR1 or CBR3
   Evidence: PMID 9862787, 11368003, 9799565
   KEGG R03863; MetaNetX MNXR103764, MNXR108484

9. MAR01107, EC 1.14.13.30
   12-keto-LTB4 + H+ + NADPH + O2 => 12-oxo-20-hydroxy-LTB4 + H2O + NADP+  (cytosol)
   Genes: CYP4F11 or CYP4F22 or CYP4F2 or CYP4F8 or CYP4F3
   Evidence: PMID 9799565, 9862787, 11368003
   MetaNetX MNXR103772

10. MAR01109, EC 1.14.13.30
   12-oxo-20-hydroxy-LTB4 + H+ + NADPH + O2 => 12-oxo-20-dihydroxy-LTB4 + H2O + NADP+  (cytosol)
   Genes: CYP4F11 or CYP4F22 or CYP4F2 or CYP4F8 or CYP4F3
   Evidence: PMID 9799565, 9862787, 11368003
   MetaNetX MNXR103773

11. MAR01111, EC 1.14.13.30
   12-oxo-20-dihydroxy-LTB4 + H+ + NADPH + O2 => 12-oxo-20-trihydroxy-LTB4 + H2O + NADP+  (cytosol)
   Genes: CYP4F11 or CYP4F22 or CYP4F2 or CYP4F8 or CYP4F3
   Evidence: PMID 9799565, 9862787, 11368003
   MetaNetX MNXR103774

12. MAR01114
   12-oxo-20-carboxy-LTB4 + H+ + H2O <=> 12-oxo-20-trihydroxy-LTB4  (cytosol)
   Evidence: PMID 9799565, 9862787, 11368003
   MetaNetX MNXR103776

13. MAR01113
   12,20-dioxo-LTB4 + H2O <=> 12-oxo-20-dihydroxy-LTB4  (cytosol)
   Evidence: PMID 9799565, 9862787, 11368003
   MetaNetX MNXR103775

14. MAR01119, EC 2.5.1.18
   12-keto-LTB4 + GSH <=> 12-oxo-c-LTB3  (cytosol)
   Genes: MGST1 or GSTO2 or GSTP1 or MGST2 or GSTZ1 or GSTT2B or GSTM1 or GSTM5 or GSTM3 or MGST3 or PTGES or GSTO1 or HPGDS or GSTM4 or GSTA4 or GSTA3 or GSTA5 or GSTK1 or GSTM2 or GSTA1 or GSTA2
   Evidence: PMID 8244977
   MetaNetX MNXR103551

15. MAR01123, EC 1.1.1.184
   10,11-dihydro-12R-hydroxy-LTC4 + NADP+ <=> 12-oxo-c-LTB3 + H+ + NADPH  (cytosol)
   Genes: DHRS4 or CBR1 or CBR3
   Evidence: PMID 8244977
   MetaNetX MNXR103552

16. MAR01228, EC 1.3.1.-
   12-keto-LTB4 + H+ + NADH => 10,11-dihydro-12-oxo-LTB4 + NAD+  (cytosol)
   Genes: PTGR1 or HSD17B12 or TECRL
   Evidence: PMID 9862787, 8244977
   MetaNetX MNXR103897

17. MAR01231, EC 1.1.1.184
   10,11-dihydro-12-oxo-LTB4 + H+ + NADPH => 10,11-dihydro-LTB4 + NADP+  (cytosol)
   Genes: DHRS4 or CBR1 or CBR3
   Evidence: PMID 9862787, 8244977
   MetaNetX MNXR103900

18. MAR01234, EC 1.14.13.30
   10,11-dihydro-LTB4 + H+ + NADPH + O2 => 20-OH-10,11-dihydro-LTB4 + H2O + NADP+  (cytosol)
   Genes: CYP4F11 or CYP4F22 or CYP4F2 or CYP4F8 or CYP4F3
   Evidence: PMID 9862787, 8244977
   MetaNetX MNXR103902

19. MAR01236, EC 1.14.13.30
   20-OH-10,11-dihydro-LTB4 + H+ + NADPH + O2 => 10,11-dihydro-20-dihydroxy-LTB4 + H2O + NADP+  (cytosol)
   Genes: CYP4F11 or CYP4F22 or CYP4F2 or CYP4F8 or CYP4F3
   Evidence: PMID 9862787, 8244977
   MetaNetX MNXR103904

20. MAR01238, EC 1.14.13.30
   10,11-dihydro-20-dihydroxy-LTB4 + H+ + NADPH + O2 => 10,11-dihydro-20-trihydroxy-LTB4 + H2O + NADP+  (cytosol)
   Genes: CYP4F11 or CYP4F22 or CYP4F2 or CYP4F8 or CYP4F3
   Evidence: PMID 9862787, 8244977
   MetaNetX MNXR103903

21. MAR01241
   10,11-dihydro-20-trihydroxy-LTB4 <=> 20-COOH-10,11-dihydro-LTB4 + H+ + H2O  (cytosol)
   MetaNetX MNXR103905

22. MAR01244, EC 1.1.1.184
   20-COOH-10,11-dihydro-LTB4 + NADP+ => 20-COOH-LTB4 + H+ + NADPH  (cytosol)
   Genes: DHRS4 or CBR1 or CBR3
   Evidence: PMID 9862787, 8847485
   MetaNetX MNXR103987

23. MAR01132, EC 1.2.1.3
   20-COOH-LTB4 + 2 H+ + NADH <=> 20-oxo-LTB4 + H2O + NAD+  (cytosol)
   Genes: ALDH3A2 or ALDH2 or ALDH1B1 or ALDH9A1 or ALDH7A1
   Evidence: PMID 9799565, 9862787, 11368003
   MetaNetX MNXR103766

24. MAR01129, EC 1.1.1.1
   20-OH-LTB4 + NAD+ <=> 20-oxo-LTB4 + H+ + NADH  (cytosol)
   Genes: ADHFE1 or ADH6 or ADH1A or ADH7 or ADH1B or ADH5 or ADH4 or ADH1C
   Evidence: PMID 9862787, 11368003, 9799565
   MetaNetX MNXR103765

25. MAR01248, EC 6.2.1.3
   20-COOH-LTB4 + ATP + CoA => 20-CoA-20-oxo-LTB4 + AMP + PPi  (cytosol)
   Genes: ACSL4 or ACSBG1 or ACSL3 or ACSBG2 or SLC27A2 or ACSL1 or ACSL6 or ACSL5
   Evidence: PMID 9784915
   MetaNetX MNXR103965

26. MAR01263, EC 6.2.1.3
   10,11-dihydro-LTB4 + ATP + CoA => 10,11-dihydro-LTB4-CoA + AMP + PPi  (cytosol)
   Genes: ACSL4 or ACSBG1 or ACSL3 or ACSBG2 or SLC27A2 or ACSL1 or ACSL6 or ACSL5
   Evidence: PMID 9784915
   MetaNetX MNXR103910

27. MAR01285
   10,11-dihydro-12-epi-LTB4 <=> 10,11-dihydro-LTB4  (cytosol)
   Evidence: PMID 9862787, 8244977
   MetaNetX MNXR103899

28. MAR01280, EC 1.1.1.184
   10,11-dihydro-12-epi-LTB4 + NADP+ <=> 10,11-dihydro-12-oxo-LTB4 + H+ + NADPH  (cytosol)
   Genes: DHRS4 or CBR1 or CBR3

29. (6Z,8E,10E,14Z)-(5S,12R)-5,12-dihydroxyicosa-6,8,10,14-tetraenoate,[reduced NADPH---hemoprotein reductase]:oxygen oxidoreductase (20-hydroxylating), EC 1.14.13.30
   H+ + leukotriene B4 + NADPH + O2 => 20-OH-LTB4 + H2O + NADP+  (cytosol)
   Genes: CYP4F11 or CYP4F22 or CYP4F2 or CYP4F8 or CYP4F3
   Rhea 22176; KEGG R03866; MetaNetX MNXR108486

30. (6Z,8E,10E,14Z)-(5S,12R)-5,12-dihydroxyicosa-6,8,10,14-tetraenoate,[reduced NADPH---hemoprotein reductase]:oxygen oxidoreductase (20-hydroxylating), EC 1.14.13.30
   20-OH-LTB4 + H+ + NADPH + O2 => 20-dihydroxy-LTB4 + H2O + NADP+  (cytosol)
   Genes: CYP4F11 or CYP4F22 or CYP4F2 or CYP4F8 or CYP4F3
   Evidence: PMID 9799565, 9862787, 11368003
   Rhea 22176; KEGG R03866; MetaNetX MNXR103768

31. MAR01139, EC 1.14.13.30
   20-dihydroxy-LTB4 + H+ + NADPH + O2 => 20-trihydroxy-LTB4 + H2O + NADP+  (cytosol)
   Genes: CYP4F11 or CYP4F22 or CYP4F2 or CYP4F8 or CYP4F3
   Evidence: PMID 9799565, 9862787, 11368003
   MetaNetX MNXR103769

32. (7E,9E,11Z,14Z)-(5S,6S)-5,6-Epoxyicosa-7,9,11,14-tetraenoate:glutathione leukotriene-transferase (epoxide-ring-opening), EC 4.4.1.20
   GSH + leukotriene A4 => leukotriene C4  (cytosol)
   Genes: LTC4S
   Evidence: PMID 8052639, 7937884
   Rhea 17619, 17617; KEGG R03059; MetaNetX MNXR101248

33. leukotriene-C4 hydrolase, EC 2.3.2.2
   H2O + leukotriene C4 => glutamate + LTD4  (cytosol)
   Genes: GGT5 or GGT1 or GGTLC2 or GGT7 or GGT6 or GGTLC3
   Evidence: PMID 1968061
   Rhea 31563; KEGG R09875; MetaNetX MNXR100134, MNXR108487

34. MAR01092
   H2O + leukotriene A4 => 12-epi-LTB4  (cytosol)

35. MAR01096, EC 1.13.11.31, 1.13.11.34
   H+ + leukotriene A4 + NADPH + O2 => 5,6-epoxytetraene + H2O + NADP+  (nucleus)
   Genes: ALOX5 or ALOX12
   Evidence: PMID 10224163, 9870464, 11323741
   MetaNetX MNXR103781

36. MAR01098, EC 1.1.1.-
   13,14-dihydro-15-oxo-lipoxin A4 + NADP+ <=> 15-oxo-lipoxin A4 + H+ + NADPH  (cytosol)
   Genes: HSD17B14 or HSD3B7 or DHRS2 or HTATIP2 or RDH10 or MDH1B or RDH12 or CBR4 or CTBP1 or RDH13 or BDH2 or HSD11B1L or SDR9C7 or SDR16C5 or HSD11B2 or SDR42E2 or SDR42E1 or WWOX or AKR1C1 or ADH5 or AKR1B10 or HSD17B11 or AKR1C4 or HSD17B8 or AKR1B15 or RDH14
   Evidence: PMID 10837478
   MetaNetX MNXR103587

37. MAR01097, EC 1.1.1.141
   15-oxo-lipoxin A4 + H+ + NADH <=> lipoxin A4 + NAD+  (cytosol)
   Genes: HPGD

38. MAR01099, EC 1.1.1.141
   13,14-dihydro-15-oxo-lipoxin A4 + H+ + NADPH <=> 13,14-dihydro-lipoxin A4 + NADP+  (cytosol)
   Genes: HPGD

39. MAR01101, EC 1.1.1.184
   leukotriene B4 + NAD+ => 12-keto-LTB4 + H+ + NADH  (mitochondria)
   Genes: DHRS4 or CBR1 or CBR3
   Evidence: PMID 9862787, 11368003, 9799565
   KEGG R03863; MetaNetX MNXR103764, MNXR108484

40. MAR01120, EC 2.5.1.18
   12-keto-LTB4 + GSH <=> 12-oxo-c-LTB3  (mitochondria)
   Genes: MGST1 or GSTO2 or GSTP1 or MGST2 or GSTZ1 or GSTT2B or GSTM1 or GSTM5 or GSTM3 or MGST3 or PTGES or GSTO1 or HPGDS or GSTM4 or GSTA4 or GSTA3 or GSTA5 or GSTK1 or GSTM2 or GSTA1 or GSTA2
   Evidence: PMID 8244977
   MetaNetX MNXR103551

41. MAR01124, EC 1.1.1.184
   10,11-dihydro-12R-hydroxy-LTC4 + NADP+ <=> 12-oxo-c-LTB3 + H+ + NADPH  (mitochondria)
   Genes: DHRS4 or CBR1 or CBR3
   Evidence: PMID 8244977
   MetaNetX MNXR103552

42. MAR01229, EC 1.3.1.-
   12-keto-LTB4 + H+ + NADH => 10,11-dihydro-12-oxo-LTB4 + NAD+  (mitochondria)
   Genes: PTGR1 or HSD17B12 or TECRL
   Evidence: PMID 9862787, 8244977
   MetaNetX MNXR103898

43. MAR01232, EC 1.1.1.184
   10,11-dihydro-12-oxo-LTB4 + H+ + NADPH => 10,11-dihydro-LTB4 + NADP+  (mitochondria)
   Genes: DHRS4 or CBR1 or CBR3
   Evidence: PMID 9862787, 8244977
   MetaNetX MNXR103901

44. MAR01264, EC 6.2.1.3
   10,11-dihydro-LTB4 + ATP + CoA => 10,11-dihydro-LTB4-CoA + AMP + PPi  (mitochondria)
   Genes: ACSL4 or ACSBG1 or ACSL3 or ACSBG2 or SLC27A2 or ACSL1 or ACSL6 or ACSL5
   Evidence: PMID 9784915
   MetaNetX MNXR103911

45. MAR01270, EC 1.3.3.6
   10,11-dihydro-LTB4-CoA + O2 => 5(S),12(R)-dihydroxy-eicosa-2,8-trans-6,14-cis-tetraenoyl-CoA + H2O2  (mitochondria)
   Genes: ACOX3 or ACOX1
   Evidence: PMID 11368003, 9862787
   MetaNetX MNXR103909

46. MAR01272, EC 4.2.1.17
   5(S),12(R)-dihydroxy-eicosa-2,8-trans-6,14-cis-tetraenoyl-CoA + H2O => 3(S),5(S),12(R)-trihydroxy-eicosa-8-trans-6,14-cis-trienoyl-CoA  (mitochondria)
   Genes: HADHA
   Evidence: PMID 11368003, 9862787
   MetaNetX MNXR103912

47. MAR01274, EC 1.1.1.35, 1.1.1.211
   3(S),5(S),12(R)-trihydroxy-eicosa-8-trans-6,14-cis-trienoyl-CoA + NAD+ => 3-oxo-5(S),12(R)-dihydroxy-eicosa-8-trans-6,14-cis-trienoyl-CoA + H+ + NADH  (mitochondria)
   Genes: HSD17B10 and HADHA and HADH
   Evidence: PMID 11368003, 9862787
   MetaNetX MNXR103913

48. MAR01276, EC 2.3.1.16, 1.1.1.211
   3-oxo-5(S),12(R)-dihydroxy-eicosa-8-trans-6,14-cis-trienoyl-CoA + CoA => 3(S),10(R)-OH-octadeca-6-trans-4,12-cis-trienoyl-CoA + acetyl-CoA  (mitochondria)
   Genes: HADHA and HADHB and ACAA2
   Evidence: PMID 9862787, 11368003
   MetaNetX MNXR103907

49. MAR01278, EC 3.1.2.2
   3(S),10(R)-OH-octadeca-6-trans-4,12-cis-trienoyl-CoA + H2O => 3(S),10(R)-OH-octadeca-6-trans-4,12-cis-trienoate + CoA + H+  (mitochondria)
   Genes: ACOT7 or ACOT2 or BAAT or ACOT4 or ACOT1 or ACOT6
   Evidence: PMID 11673457
   MetaNetX MNXR103908

50. MAR01281, EC 1.1.1.184
   10,11-dihydro-12-epi-LTB4 + NADP+ <=> 10,11-dihydro-12-oxo-LTB4 + H+ + NADPH  (mitochondria)
   Genes: DHRS4 or CBR1 or CBR3

51. MAR01102, EC 1.1.1.184
   leukotriene B4 + NADP+ => 12-keto-LTB4 + H+ + NADPH  (mitochondria)
   Genes: DHRS4 or CBR1 or CBR3
   Evidence: PMID 7929234, 1326548
   KEGG R03864; MetaNetX MNXR103916, MNXR108485

52. MAR01103, EC 1.1.1.184
   leukotriene B4 + NAD+ => 12-keto-LTB4 + H+ + NADH  (endoplasmic reticulum)
   Genes: DHRS4 or CBR1 or CBR3
   Evidence: PMID 9862787, 11368003, 9799565
   KEGG R03863; MetaNetX MNXR103764, MNXR108484

53. MAR01108, EC 1.14.13.30
   12-keto-LTB4 + H+ + NADPH + O2 => 12-oxo-20-hydroxy-LTB4 + H2O + NADP+  (endoplasmic reticulum)
   Genes: CYP4F11 or CYP4F22 or CYP4F2 or CYP4F8 or CYP4F3
   Evidence: PMID 9799565, 9862787, 11368003
   MetaNetX MNXR103772

54. MAR01110, EC 1.14.13.30
   12-oxo-20-hydroxy-LTB4 + H+ + NADPH + O2 => 12-oxo-20-dihydroxy-LTB4 + H2O + NADP+  (endoplasmic reticulum)
   Genes: CYP4F11 or CYP4F22 or CYP4F2 or CYP4F8 or CYP4F3
   Evidence: PMID 9799565, 9862787, 11368003
   MetaNetX MNXR103773

55. MAR01112, EC 1.14.13.30
   12-oxo-20-dihydroxy-LTB4 + H+ + NADPH + O2 => 12-oxo-20-trihydroxy-LTB4 + H2O + NADP+  (endoplasmic reticulum)
   Genes: CYP4F11 or CYP4F22 or CYP4F2 or CYP4F8 or CYP4F3
   Evidence: PMID 9799565, 9862787, 11368003
   MetaNetX MNXR103774

56. MAR01115
   12-oxo-20-carboxy-LTB4 + H+ + H2O <=> 12-oxo-20-trihydroxy-LTB4  (endoplasmic reticulum)
   Evidence: PMID 9799565, 9862787, 11368003

57. MAR01121, EC 2.5.1.18
   12-keto-LTB4 + GSH <=> 12-oxo-c-LTB3  (endoplasmic reticulum)
   Genes: MGST1 or GSTO2 or GSTP1 or MGST2 or GSTZ1 or GSTT2B or GSTM1 or GSTM5 or GSTM3 or MGST3 or PTGES or GSTO1 or HPGDS or GSTM4 or GSTA4 or GSTA3 or GSTA5 or GSTK1 or GSTM2 or GSTA1 or GSTA2
   Evidence: PMID 8244977
   MetaNetX MNXR103551

58. MAR01105, EC 1.1.1.184
   leukotriene B4 + NADP+ => 12-keto-LTB4 + H+ + NADPH  (peroxisome)
   Genes: DHRS4 or CBR1 or CBR3
   Evidence: PMID 7929234, 1326548
   KEGG R03864; MetaNetX MNXR103916, MNXR108485

59. MAR01122, EC 2.5.1.18
   12-keto-LTB4 + GSH <=> 12-oxo-c-LTB3  (peroxisome)
   Genes: MGST1 or GSTO2 or GSTP1 or MGST2 or GSTZ1 or GSTT2B or GSTM1 or GSTM5 or GSTM3 or MGST3 or PTGES or GSTO1 or HPGDS or GSTM4 or GSTA4 or GSTA3 or GSTA5 or GSTK1 or GSTM2 or GSTA1 or GSTA2
   Evidence: PMID 8244977
   MetaNetX MNXR103551

60. MAR01125, EC 1.1.1.184
   10,11-dihydro-12R-hydroxy-LTC4 + NADP+ <=> 12-oxo-c-LTB3 + H+ + NADPH  (peroxisome)
   Genes: DHRS4 or CBR1 or CBR3
   Evidence: PMID 8244977
   MetaNetX MNXR103552

61. MAR01230, EC 1.3.1.-
   12-keto-LTB4 + H+ + NADH => 10,11-dihydro-12-oxo-LTB4 + NAD+  (peroxisome)
   Genes: PTGR1 or HSD17B12 or TECRL
   Evidence: PMID 9862787, 8244977
   MetaNetX MNXR103898

62. MAR01233, EC 1.1.1.184
   10,11-dihydro-12-oxo-LTB4 + H+ + NADPH => 10,11-dihydro-LTB4 + NADP+  (peroxisome)
   Genes: DHRS4 or CBR1 or CBR3
   Evidence: PMID 9862787, 8244977
   MetaNetX MNXR103901

63. MAR01266, EC 6.2.1.3
   10,11-dihydro-LTB4 + ATP + CoA => 10,11-dihydro-LTB4-CoA + AMP + PPi  (peroxisome)
   Genes: ACSL4 or ACSBG1 or ACSL3 or ACSBG2 or SLC27A2 or ACSL1 or ACSL6 or ACSL5
   Evidence: PMID 9784915
   MetaNetX MNXR103911

64. MAR01271, EC 1.3.3.6
   10,11-dihydro-LTB4-CoA + FAD => 5(S),12(R)-dihydroxy-eicosa-2,8-trans-6,14-cis-tetraenoyl-CoA + FADH2  (peroxisome)
   Genes: ACOX3 or ACOX1
   Evidence: PMID 11368003, 9862787
   MetaNetX MNXR103909

65. MAR01273, EC 4.2.1.17
   5(S),12(R)-dihydroxy-eicosa-2,8-trans-6,14-cis-tetraenoyl-CoA + H2O => 3(S),5(S),12(R)-trihydroxy-eicosa-8-trans-6,14-cis-trienoyl-CoA  (peroxisome)
   Genes: HADHA and EHHADH and ECI1 and ECI2
   Evidence: PMID 11368003, 9862787
   MetaNetX MNXR103912

66. MAR01275, EC 1.1.1.35, 1.1.1.211
   3(S),5(S),12(R)-trihydroxy-eicosa-8-trans-6,14-cis-trienoyl-CoA + NAD+ => 3-oxo-5(S),12(R)-dihydroxy-eicosa-8-trans-6,14-cis-trienoyl-CoA + H+ + NADH  (peroxisome)
   Genes: ACAA1 and EHHADH and HSD17B4
   Evidence: PMID 11368003, 9862787
   MetaNetX MNXR103913

67. MAR01277, EC 2.3.1.16
   3-oxo-5(S),12(R)-dihydroxy-eicosa-8-trans-6,14-cis-trienoyl-CoA + CoA => 3(S),10(R)-OH-octadeca-6-trans-4,12-cis-trienoyl-CoA + acetyl-CoA  (peroxisome)
   Genes: ACAA1 and MYO5B
   Evidence: PMID 9862787, 11368003
   MetaNetX MNXR103907

68. MAR01279, EC 3.1.2.2
   3(S),10(R)-OH-octadeca-6-trans-4,12-cis-trienoyl-CoA + H2O => 3(S),10(R)-OH-octadeca-6-trans-4,12-cis-trienoate + CoA + H+  (peroxisome)
   Genes: ACOT7 or ACOT2 or BAAT or ACOT4 or ACOT1 or ACOT6
   Evidence: PMID 11673457
   MetaNetX MNXR103908

69. MAR01282, EC 1.1.1.184
   10,11-dihydro-12-epi-LTB4 + NADP+ <=> 10,11-dihydro-12-oxo-LTB4 + H+ + NADPH  (peroxisome)
   Genes: DHRS4 or CBR1 or CBR3

70. MAR01106, EC 1.1.1.184
   leukotriene B4 + NAD+ => 12-keto-LTB4 + H+ + NADH  (peroxisome)
   Genes: DHRS4 or CBR1 or CBR3
   Evidence: PMID 9862787, 11368003, 9799565
   KEGG R03863; MetaNetX MNXR103764, MNXR108484

71. MAR01116, EC 1.1.1.184
   12-oxo-10,11-dihydro-20-COOH-LTB4 + NADP+ <=> 12-oxo-20-carboxy-LTB4 + H+ + NADPH  (cytosol)
   Genes: DHRS4 or CBR1 or CBR3
   Evidence: PMID 8244977, 9862787
   MetaNetX MNXR103986

72. MAR01117, EC 1.1.1.184
   12-oxo-10,11-dihydro-20-COOH-LTB4 + NADP+ <=> 12-oxo-20-carboxy-LTB4 + H+ + NADPH  (endoplasmic reticulum)
   Genes: DHRS4 or CBR1 or CBR3
   Evidence: PMID 8244977, 9862787
   MetaNetX MNXR103986

73. (6Z,8E,10E,14Z)-(5S,12R)-5,12-dihydroxyicosa-6,8,10,14-tetraenoate,[reduced NADPH---hemoprotein reductase]:oxygen oxidoreductase (20-hydroxylating), EC 1.14.13.30
   H+ + leukotriene B4 + NADPH + O2 => 20-OH-LTB4 + H2O + NADP+  (mitochondria)
   Genes: CYP4F11 or CYP4F22 or CYP4F2 or CYP4F8 or CYP4F3
   Rhea 22176; KEGG R03866; MetaNetX MNXR108486

74. MAR01130, EC 1.1.1.1
   20-OH-LTB4 + NAD+ <=> 20-oxo-LTB4 + H+ + NADH  (mitochondria)
   Genes: ADHFE1 or ADH6 or ADH1A or ADH7 or ADH1B or ADH5 or ADH4 or ADH1C
   Evidence: PMID 9862787, 11368003, 9799565
   MetaNetX MNXR103765

75. MAR01133, EC 1.2.1.3
   20-COOH-LTB4 + 2 H+ + NADH <=> 20-oxo-LTB4 + H2O + NAD+  (mitochondria)
   Genes: ALDH3A2 or ALDH2 or ALDH1B1 or ALDH9A1 or ALDH7A1
   Evidence: PMID 9799565, 9862787, 11368003
   MetaNetX MNXR103766

76. (6Z,8E,10E,14Z)-(5S,12R)-5,12-dihydroxyicosa-6,8,10,14-tetraenoate,[reduced NADPH---hemoprotein reductase]:oxygen oxidoreductase (20-hydroxylating), EC 1.14.13.30
   H+ + leukotriene B4 + NADPH + O2 => 20-OH-LTB4 + H2O + NADP+  (endoplasmic reticulum)
   Genes: CYP4F11 or CYP4F22 or CYP4F2 or CYP4F8 or CYP4F3
   Rhea 22176; KEGG R03866; MetaNetX MNXR108486

77. MAR01131, EC 1.1.1.1
   20-OH-LTB4 + NAD+ <=> 20-oxo-LTB4 + H+ + NADH  (endoplasmic reticulum)
   Genes: ADHFE1 or ADH6 or ADH1A or ADH7 or ADH1B or ADH5 or ADH4 or ADH1C
   Evidence: PMID 9862787, 11368003, 9799565
   MetaNetX MNXR103765

78. MAR01134, EC 1.2.1.3
   20-COOH-LTB4 + 2 H+ + NADH <=> 20-oxo-LTB4 + H2O + NAD+  (endoplasmic reticulum)
   Genes: ALDH3A2 or ALDH2 or ALDH1B1 or ALDH9A1 or ALDH7A1
   Evidence: PMID 9799565, 9862787, 11368003
   MetaNetX MNXR103766

79. MAR01136
   20-dihydroxy-LTB4 <=> 20-oxo-LTB4 + H2O  (endoplasmic reticulum)
   Evidence: PMID 9799565, 9862787, 11368003
   MetaNetX MNXR103771

80. (6Z,8E,10E,14Z)-(5S,12R)-5,12-dihydroxyicosa-6,8,10,14-tetraenoate,[reduced NADPH---hemoprotein reductase]:oxygen oxidoreductase (20-hydroxylating), EC 1.14.13.30
   20-OH-LTB4 + H+ + NADPH + O2 => 20-dihydroxy-LTB4 + H2O + NADP+  (endoplasmic reticulum)
   Genes: CYP4F11 or CYP4F22 or CYP4F2 or CYP4F8 or CYP4F3
   Evidence: PMID 9799565, 9862787, 11368003
   Rhea 22176; KEGG R03866; MetaNetX MNXR103768

81. MAR01140, EC 1.14.13.30
   20-dihydroxy-LTB4 + H+ + NADPH + O2 => 20-trihydroxy-LTB4 + H2O + NADP+  (endoplasmic reticulum)
   Genes: CYP4F11 or CYP4F22 or CYP4F2 or CYP4F8 or CYP4F3
   Evidence: PMID 9799565, 9862787, 11368003
   MetaNetX MNXR103769

82. MAR01142
   20-COOH-LTB4 + H+ + H2O <=> 20-trihydroxy-LTB4  (endoplasmic reticulum)
   Evidence: PMID 9799565, 9862787, 11368003
   MetaNetX MNXR103770

83. MAR01146, EC 1.1.1.184
   5-oxo-6-trans-LTB4 + H+ + NADPH <=> 6-trans-LTB4 + NADP+  (cytosol)
   Genes: DHRS4 or CBR1 or CBR3
   Evidence: PMID 9694844
   MetaNetX MNXR103868

84. MAR01147, EC 1.1.1.184
   5-oxo-6-trans-LTB4 + H+ + NADPH <=> 6-trans-LTB4 + NADP+  (mitochondria)
   Genes: DHRS4 or CBR1 or CBR3
   Evidence: PMID 9694844
   MetaNetX MNXR103869

85. MAR01148, EC 1.1.1.184
   5-oxo-6-trans-LTB4 + H+ + NADPH <=> 6-trans-LTB4 + NADP+  (peroxisome)
   Genes: DHRS4 or CBR1 or CBR3
   Evidence: PMID 9694844
   MetaNetX MNXR103869

86. MAR01149
   5-oxo-6-trans-LTB4 + H+ + NADPH <=> 6,7-dihydro-5-oxo-LTB4 + NADP+  (cytosol)
   Genes: CYP3A43 or CYP2D6 or CYP3A5 or CYP2C18 or CYP2E1 or CYP2J2 or CYP19A1 or CYP1B1 or CYP2C9 or CYP2C8 or CYP1A1 or CYP1A2 or CYP4B1 or CYP2U1 or CYP3A4 or CYP3A7 or CYP2S1 or CYP4F11 or CYP4Z1 or CYP4F12 or CYP4X1 or CYP4F8 or CYP2B6 or CYP2F1 or CYP2A13 or CYP2A7 or CYP2A6
   MetaNetX MNXR103870

87. MAR01153, EC 1.14.14.1
   6,7-dihydro-5-oxo-LTB4 + H+ + NADPH <=> 6,7-dihydro-LTB4 + NADP+  (cytosol)
   Genes: CYP3A43 or CYP2D6 or CYP3A5 or CYP2C18 or CYP2E1 or CYP2J2 or CYP19A1 or CYP1B1 or CYP2C9 or CYP2C8 or CYP1A1 or CYP1A2 or CYP4B1 or CYP2U1 or CYP3A4 or CYP3A7 or CYP2C19 or CYP2S1 or CYP4F11 or CYP4Z1 or CYP4F12 or CYP4X1 or CYP4F8 or CYP2B6 or CYP2F1 or CYP2A13 or CYP2A7 or CYP2A6
   Evidence: PMID 9694844
   MetaNetX MNXR103871

Subsystem: Leukotriene metabolism